One subsystem of filtered-Reactions.tbl (DriesClose/Validation-PaRMMoSaHN), a genome-scale metabolic model of an organism or community that the file does not name: 5 reactions and 1 gene.

- H+ + O2 + strcoa → H2O2 + (2E)-Octadecenoyl-CoA in the cytosol. acyl-CoA oxidase (octadecanoyl-CoA), peroxisomal (EC 1.3.3.6), encoded by KMAKEL_15255.
- O2 + Palmitoyl-CoA → H2O2 + (2E)-Hexadecenoyl-CoA in the cytosol. acyl-CoA oxidase (hexadecanoyl-CoA), peroxisomal (EC 1.3.3.6), encoded by KMAKEL_15255.
- O2 + Myristoyl-CoA → H2O2 + (2E)-Tetradecenoyl-CoA in the cytosol. acyl-CoA oxidase (EC 1.3.3.6), encoded by KMAKEL_15255.
- O2 + Lauroyl-CoA → H2O2 + (2E)-Dodecenoyl-CoA in the cytosol. acyl-CoA oxidase (dodecanoyl-CoA), peroxisomal (EC 1.3.3.6), encoded by KMAKEL_15255.
- O2 + Decanoyl-CoA → H2O2 + (2E)-Decenoyl-CoA in the cytosol. acyl-CoA oxidase (decanoyl-CoA), peroxisomal (EC 1.3.3.6), encoded by KMAKEL_15255.

Subsystem: (4Z,7Z,10Z,13Z,16Z)-docosapentaenoate biosynthesis (6-desaturase)